filtered-Reactions.tbl (DriesClose/Validation-PaRMMoSaHN): suberin monomers biosynthesis
Organism: an organism or community that the file does not name
33 reactions.

1. Butanoate:CoA ligase (AMP-forming), EC 6.2.1.3
   ATP + CoA + Butyrate → PPi + H+ + AMP + Butyryl-CoA  (cytosol)

2. Palmitate:CoA ligase (AMP-forming), EC 6.2.1.3
   ATP + CoA + Palmitate → PPi + H+ + AMP + Palmitoyl-CoA  (cytosol)

3. FACOAL140(ISO), EC 6.2.1.3
   ATP + CoA + fa1 → PPi + AMP + fa1coa  (cytosol)

4. FACOAL150(anteiso), EC 6.2.1.3
   ATP + CoA + fa4 → PPi + AMP + fa4coa  (cytosol)

5. FACOAL150(ISO), EC 6.2.1.3
   ATP + CoA + fa3 → PPi + AMP + fa3coa  (cytosol)

6. FACOAL160(ISO), EC 6.2.1.3
   ATP + CoA + fa6 → PPi + AMP + fa6coa  (cytosol)

7. FACOAL170(anteiso), EC 6.2.1.3
   ATP + CoA + fa12 → PPi + AMP + fa12coa  (cytosol)

8. FACOAL170(ISO), EC 6.2.1.3
   ATP + CoA + fa11 → PPi + AMP + fa11coa  (cytosol)

9. acyl-coenzyme A ligase, EC 6.2.1.3
   ATP + CoA + Myristic acid → PPi + H+ + AMP + Myristoyl-CoA  (cytosol)

10. fatty-acid-CoA ligase (decanoate transport via vectoral Co-A coupling), EC 6.2.1.3
   ATP [cytosol] + CoA [cytosol] + H+ [extracellular space] + Decanoate [extracellular space] → PPi [cytosol] + 2 H+ [cytosol] + AMP [cytosol] + Decanoyl-CoA [cytosol]

11. fatty-acid-CoA ligase (dodecanoate transport via vectoral Co-A coupling), EC 6.2.1.3
   ATP [cytosol] + CoA [cytosol] + H+ [extracellular space] + ddca [extracellular space] → PPi [cytosol] + 2 H+ [cytosol] + AMP [cytosol] + Lauroyl-CoA [cytosol]

12. fatty-acid-CoA ligase (tetradecanoate transport via vectoral Co-A coupling), EC 6.2.1.3
   ATP [cytosol] + CoA [cytosol] + H+ [extracellular space] + Myristic acid [extracellular space] → PPi [cytosol] + 2 H+ [cytosol] + AMP [cytosol] + Myristoyl-CoA [cytosol]

13. fatty-acid-CoA ligase (tetradecenoate transport via vectoral Co-A coupling), EC 6.2.1.3
   ATP [cytosol] + CoA [cytosol] + H+ [extracellular space] + tetradecenoate [extracellular space] → PPi [cytosol] + H+ [cytosol] + AMP [cytosol] + Tetradecenoyl-CoA [cytosol]

14. fatty-acid-CoA ligase (hexadecanoate transport via vectoral Co-A coupling), EC 6.2.1.3
   ATP [cytosol] + CoA [cytosol] + H+ [extracellular space] + Palmitate [extracellular space] → PPi [cytosol] + 2 H+ [cytosol] + AMP [cytosol] + Palmitoyl-CoA [cytosol]

15. fatty-acid-CoA ligase (hexadecenoate transport via vectoral Co-A coupling), EC 6.2.1.3
   ATP [cytosol] + CoA [cytosol] + H+ [extracellular space] + hexadecenoate [extracellular space] → PPi [cytosol] + H+ [cytosol] + AMP [cytosol] + Hexadecenoyl-CoA [cytosol]

16. fatty-acid-CoA ligase (octadecanoate transport via vectoral Co-A coupling), EC 6.2.1.3
   ATP [cytosol] + CoA [cytosol] + H+ [extracellular space] + ocdca [extracellular space] → PPi [cytosol] + 2 H+ [cytosol] + AMP [cytosol] + strcoa [cytosol]

17. fatty-acid-CoA ligase (octadecenoate transport via vectoral Co-A coupling), EC 6.2.1.3
   ATP [cytosol] + CoA [cytosol] + H+ [extracellular space] + octadecenoate [extracellular space] → PPi [cytosol] + H+ [cytosol] + AMP [cytosol] + Octadecenoyl-CoA [cytosol]

18. fatty-acid-CoA ligase (hexanoate transport via vectoral Co-A coupling), EC 6.2.1.3
   ATP [cytosol] + CoA [cytosol] + H+ [extracellular space] + Hexanoate [extracellular space] → PPi [cytosol] + 2 H+ [cytosol] + AMP [cytosol] + Hexanoyl-CoA [cytosol]

19. fatty-acid-CoA ligase (octanoate transport via vectoral Co-A coupling), EC 6.2.1.3
   ATP [cytosol] + CoA [cytosol] + H+ [extracellular space] + octanoate [extracellular space] → PPi [cytosol] + 2 H+ [cytosol] + AMP [cytosol] + Octanoyl-CoA [cytosol]

20. octanoyl-CoA ligase, EC 6.2.1.3
   ATP + CoA + octanoate → PPi + H+ + AMP + Octanoyl-CoA  (cytosol)

21. fatty-acid--CoA ligase (octadecynoate), EC 6.2.1.3
   ATP + CoA + octadecynoate → PPi + AMP + Octadecynoyl-CoA  (cytosol)

22. acyl-coenzyme A ligase, EC 6.2.1.3
   ATP + CoA + ocdca → PPi + H+ + AMP + strcoa  (cytosol)

23. acyl-coenzyme A ligase, EC 6.2.1.3
   ATP + CoA + ddca → PPi + H+ + AMP + Lauroyl-CoA  (cytosol)

24. fatty-acid--CoA ligase (decanoate), peroxisomal, EC 6.2.1.3
   ATP + CoA + Decanoate → PPi + H+ + AMP + Decanoyl-CoA  (cytosol)

25. fatty-acid--CoA ligase (Iso-C16:1), EC 6.2.1.3
   ATP + CoA + Fatty acid (Iso-C16:1) ⇌ PPi + H+ + AMP + Iso-C16:1 CoA  (cytosol)

26. fatty-acid--CoA ligase (anteiso-C17:1), EC 6.2.1.3
   ATP + CoA + Fatty acid (Anteiso-C17:1) ⇌ PPi + H+ + AMP + Anteiso-C17:1 CoA  (cytosol)

27. fatty-acid--CoA ligase (Iso-C17:1), EC 6.2.1.3
   ATP + CoA + Fatty acid (Iso-C17:1) ⇌ PPi + H+ + AMP + Iso-C17:1 CoA  (cytosol)

28. fatty-acid--CoA ligase (Iso-C14:0), EC 6.2.1.3
   ATP + CoA + fa1 → PPi + AMP + Iso-C14:0 CoA  (cytosol)

29. fatty-acid--CoA ligase (anteiso-C15:0), EC 6.2.1.3
   ATP + CoA + fa4 → PPi + AMP + Anteiso-C15:0 CoA  (cytosol)

30. fatty-acid--CoA ligase (Iso-C15:0), EC 6.2.1.3
   ATP + CoA + fa3 → PPi + AMP + Iso-C15:0 CoA  (cytosol)

31. fatty-acid--CoA ligase (Iso-C16:0), EC 6.2.1.3
   ATP + CoA + fa6 → PPi + AMP + Iso-C16:0 CoA  (cytosol)

32. fatty-acid--CoA ligase (Iso-C17:0), EC 6.2.1.3
   ATP + CoA + fa11 → PPi + AMP + Iso-C17:0 CoA  (cytosol)

33. acyl coa transferase (c18:1(c9)), EC 6.2.1.3
   ATP + CoA + Oleate → PPi + H+ + AMP + cis-octadec-9-enoyl-coa  (cytosol)